# Mismatch repair - Mycobacterium tuberculosis F11
KEGG pathway mtf03430
Organism: Mycobacterium tuberculosis F11 (Prokaryotes > Bacteria > Actinomycetota > Mycobacterium)
Derived from the reference map by orthology, which does not show that the pathway is active here.
Class: Genetic Information Processing > Replication and repair

DNA mismatch repair (MMR) is a highly conserved biological pathway that plays a key role in maintaining genomic stability. MMR corrects DNA mismatches generated during DNA replication, thereby preventing mutations from becoming permanent in dividing cells. MMR also suppresses homologous recombination and was recently shown to play a role in DNA damage signaling. Defects in MMR are associated with genome-wide instability, predisposition to certain types of cancer including HNPCC, resistance to certain chemotherapeutic agents, and abnormalities in meiosis and sterility in mammalian systems. The Escherichia coli MMR pathway has been extensively studied and is well characterized. In E. coli, the mismatch-activated MutS-MutL-ATP complex licenses MutH to incise the nearest unmethylated GATC sequence. UvrD and an exonuclease generate a gap. This gap is filled by pol III and DNA ligase. The GATC sites are then methylated by Dam. Several human MMR proteins have been identified based on their homology to E. coli MMR proteins. These include human homologs of MutS and MutL. Although E. coli MutS and MutL proteins are homodimers, human MutS and MutL homologs are heterodimers. The role of hemimethylated dGATC sites as a signal for strand discrimination is not conserved from E. coli to human. Human MMR is presumed to be nick-directed in vivo, and is thought to discriminate daughter and template strands using a strand-specific nick.

Genes
  TBFG_10967: ATP-dependent DNA helicase II uvrD1 [K03657; EC 5.6.2.4]
  TBFG_13220: ATP-dependent DNA helicase II uvrD2 [K03657; EC 5.6.2.4]
  TBFG_13224: hypothetical ATP-dependent DNA helicase [K03657; EC 5.6.2.4]
  TBFG_11130: exodeoxyribonuclease VII large subunit xseA [K03601; EC 3.1.11.6]
  TBFG_11129: exodeoxyribonuclease VII small subunit xseB [K03602; EC 3.1.11.6]
  TBFG_10053: single-strand binding protein ssb (helix-destabilizing protein) [K03111]
  TBFG_12502: conserved hypothetical protein [K03111]
  TBFG_11580: DNA polymerase III alpha subunit dnaE1 (DNA nucleotidyltransferase) [K02337; EC 2.7.7.7]
  TBFG_10002: DNA polymerase III beta subunit dnaN (DNA nucleotidyltransferase) [K02338; EC 2.7.7.7]
  TBFG_13753: DNA polymerase III gamma/tau subunit dnaZ/X [K02343; EC 2.7.7.7]
  TBFG_12441: conserved hypothetical protein [K02340; EC 2.7.7.7]
  TBFG_13673: hypothetical DNA polymerase [K02341; EC 2.7.7.7]
  TBFG_12219: conserved hypothetical protein [K02342; EC 2.7.7.7]
  TBFG_13743: DNA polymerase III epsilon subunit dnaQ [K02342; EC 2.7.7.7]
  TBFG_13029: DNA ligase [NAD dependent] ligA [K01972; EC 6.5.1.2]
